29391.22 (emmamglass/PATHGENN): Galactose metabolism
Organism: Gemella morbillorum
8 reactions and 5 genes.
The model file names no subsystems; reactions are grouped by the subsystem or pathway that their identifiers have in BiGG, VMH, KEGG or MetaCyc, so a group may be only a fragment of its pathway.
Gene identifiers with a prefix, such as llm:llmg_2003, appear to be sequence matches in KEGG and can belong to other species.

1. 4-epimerase (rxn38829_c), EC 5.1.3.2
   UDP-glucose <=> UDP-galactose  (cytosol)
   Genes: llm:llmg_2003 or gmo:NCTC11323_00098

2. Stachyose Fructohydrolase (rxn33560_c), EC 3.2.1.26
   Stachyose + H2O <=> Manninotriose + D-Fructose  (cytosol)
   Genes: gmo:NCTC11323_00335

3. Sucrose Alpha-Glucohydrolase (rxn33488_c), EC 3.2.1.10, 3.2.1.20, 3.2.1.26
   H2O + Sucrose <=> D-Fructose + ALPHA-D-GLUCOSE  (cytosol)
   Genes: gmo:NCTC11323_00335 or laci:CW733_16145

4. Raffinose Fructohydrolase (rxn31954_c), EC 3.2.1.26
   Melitose + H2O <=> Melibiose + D-Fructose  (cytosol)
   Genes: gmo:NCTC11323_00335

5. CTP:D-Tagatose 6-phosphate 1-phosphotransferase (rxn32803_c), EC 2.7.1.11
   D-Tagatose 6-phosphate + CTP <=> D-Tagatose 1,6-biphosphate + H+ + CDP  (cytosol)
   Genes: gmo:NCTC11323_01617

6. ITP:D-Tagatose 6-phosphate 1-phosphotransferase (rxn32571_c), EC 2.7.1.11
   ITP + D-Tagatose 6-phosphate <=> H+ + IDP + D-Tagatose 1,6-biphosphate  (cytosol)
   Genes: gmo:NCTC11323_01617

7. UTP:D-Tagatose 6-phosphate 1-phosphotransferase (rxn32492_c), EC 2.7.1.11
   UTP + D-Tagatose 6-phosphate <=> UDP + H+ + D-Tagatose 1,6-biphosphate  (cytosol)
   Genes: gmo:NCTC11323_01617

8. ATP:D-tagatose-6-phosphate 1-phosphotransferase (rxn33087_c), EC 2.7.1.11, 2.7.1.144, 2.7.1.56
   ATP + D-Tagatose 6-phosphate <=> ADP + H+ + D-Tagatose 1,6-biphosphate  (cytosol)
   Genes: gmo:NCTC11323_01617

Genes: llm:llmg_2003, gmo:NCTC11323_00098, gmo:NCTC11323_00335, laci:CW733_16145, gmo:NCTC11323_01617